39777.9 (emmamglass/Bacterial_Pathogens_GENRE_Database): Exchange and demand reactions
Organism: Veillonella atypica
40 reactions.

Boundary reactions, extracellular, both ways: K+; CoproporphyrinogenIII; Dethiobiotin; Glycerophosphoglycerol; TPP; Ca2+; Na+; Co3+; Mg; L-Histidine; Mn2+; Cl-; mql7; H+; Sulfite; Phosphate; L-Alanine; L-Arginine; L-Asparagine; L-Aspartate; L-Cysteine; L-Glutamine; L-Glutamate; Glycine; L-Isoleucine; L-Leucine; L-Lysine; L-Methionine; L-Phenylalanine; L-Proline; L-Serine; L-Threonine; L-Tryptophan; L-Tyrosine; L-Valine; D-Glucose; Co2+; Fe2+; Histidine.

Boundary reactions, cytosol, leaves the system: Biomass.